# Cardiolipin Biosynthesis CL(a-13:0/18:2(9Z,11Z)/i-24:0/18:2(9Z,11Z)) (SMP0043626, PW044530)

Organism: Homo sapiens
Category: Disease

## Description
Cardiolipin (CL) is an important component of the inner mitochondrial membrane where it constitutes about 20% of the total lipid composition. It is essential for the optimal function of numerous enzymes that are involved in mitochondrial energy metabolism. (Wikipedia) Cardiolipin biosynthesis occurs mainly in the mitochondria, but there also exists an alternative synthesis route for CDP-diacylglycerol that takes place in the endoplasmic reticulum. This second route may supplement this pathway. All membrane-localized enzymes are coloured dark green in the image. First, dihydroxyacetone phosphate (or glycerone phosphate) from glycolysis is used by the cytosolic enzyme glycerol-3-phosphate dehydrogenase [NAD(+)] to synthesize sn-glycerol 3-phosphate. Second, the mitochondrial outer membrane enzyme glycerol-3-phosphate acyltransferase esterifies an acyl-group to the sn-1 position of sn-glycerol 3-phosphate to form 1-acyl-sn-glycerol 3-phosphate (lysophosphatidic acid or LPA). Third, the enzyme 1-acyl-sn-glycerol-3-phosphate acyltransferase converts LPA into phosphatidic acid (PA or 1,2-diacyl-sn-glycerol 3-phosphate) by esterifying an acyl-group to the sn-2 position of the glycerol backbone. PA is then transferred to the inner mitochondrial membrane to continue cardiolipin synthesis. Fourth, magnesium-dependent phosphatidate cytidylyltransferase catalyzes the conversion of PA into CDP-diacylglycerol. Fifth, CDP-diacylglycerol--glycerol-3-phosphate 3-phosphatidyltransferase synthesizes phosphatidylglycerophosphate (PGP). Sixth, phosphatidylglycerophosphatase and protein-tyrosine phosphatase dephosphorylates PGP to form phosphatidylglycerol (PG). Last, cardiolipin synthase catalyzes the synthesis of cardiolipin by transferring a phosphatidyl group from a second CDP-diacylglycerol to PG. It requires a divalent metal cation cofactor. Newly synthesized cardiolipins undergo remodeling, a process carried out by the enzyme tafazzin. A mutated tafazzin gene disrupts this post-synthetic remodeling and causes Barth syndrome (BTHS), an X-linked human disease (PMID: 16973164). BTHS patients seem to lack acyl specificity and consequently, many potential cardiolipin species can exist (PMID: 16226238).

## Proteins
Phosphatidate cytidylyltransferase 2 (CDS2, O95674); Cardiolipin synthase (CRLS1, Q9UJA2); CDP-diacylglycerol--glycerol-3-phosphate 3-phosphatidyltransferase, mitochondrial (PGS1, Q32NB8); Glycerol-3-phosphate acyltransferase 1, mitochondrial (GPAM, Q9HCL2); Glycerol-3-phosphate dehydrogenase [NAD(+)], cytoplasmic (GPD1, P21695); Phosphatidylglycerophosphatase and protein-tyrosine phosphatase 1 (PTPMT1, Q8WUK0); 1-acyl-sn-glycerol-3-phosphate acyltransferase epsilon (AGPAT5, Q9NUQ2)

## Metabolites
(9Z,11Z)-Octadecadienoyl-CoA; Anteisotridecanoyl-CoA; CDP-DG(a-13:0/18:2(9Z,11Z)); CDP-DG(i-24:0/18:2(9Z,11Z)); CL(a-13:0/18:2(9Z,11Z)/i-24:0/18:2(9Z,11Z)); Coenzyme A; Cytidine monophosphate; Cytidine triphosphate; Dihydroxyacetone phosphate; Glycerol 3-phosphate; Hydrogen Ion; LPA(a-13:0/0:0); NAD; NADH; PA(a-13:0/18:2(9Z,11Z)); PG(a-13:0/18:2(9Z,11Z)); PGP(a-13:0/18:2(9Z,11Z)); Phosphate; Pyrophosphate; Water

## Reactions and transport
1. NADH + Dihydroxyacetone phosphate + Hydrogen Ion => NAD + Glycerol 3-phosphate; catalysed by Glycerol-3-phosphate dehydrogenase [NAD(+)], cytoplasmic (GPD1)
2. Anteisotridecanoyl-CoA + Glycerol 3-phosphate => Coenzyme A + LPA(a-13:0/0:0); catalysed by Glycerol-3-phosphate acyltransferase 1, mitochondrial (GPAM)
3. LPA(a-13:0/0:0) + (9Z,11Z)-Octadecadienoyl-CoA => Coenzyme A + PA(a-13:0/18:2(9Z,11Z)); catalysed by 1-acyl-sn-glycerol-3-phosphate acyltransferase epsilon (AGPAT5)
4. Cytidine triphosphate + PA(a-13:0/18:2(9Z,11Z)) => CDP-DG(a-13:0/18:2(9Z,11Z)) + Pyrophosphate; catalysed by Phosphatidate cytidylyltransferase 2 (CDS2); EC 2.7.7.41
5. CDP-DG(a-13:0/18:2(9Z,11Z)) + Glycerol 3-phosphate => Cytidine monophosphate + PGP(a-13:0/18:2(9Z,11Z)); catalysed by CDP-diacylglycerol--glycerol-3-phosphate 3-phosphatidyltransferase, mitochondrial (PGS1); EC 2.7.8.5
6. Water + PGP(a-13:0/18:2(9Z,11Z)) => PG(a-13:0/18:2(9Z,11Z)) + Phosphate; catalysed by Phosphatidylglycerophosphatase and protein-tyrosine phosphatase 1 (PTPMT1)
7. PG(a-13:0/18:2(9Z,11Z)) + CDP-DG(i-24:0/18:2(9Z,11Z)) => Cytidine monophosphate + CL(a-13:0/18:2(9Z,11Z)/i-24:0/18:2(9Z,11Z)); catalysed by Cardiolipin synthase (CRLS1)

## Linked pathways
Glycolysis via Dihydroxyacetone phosphate

## References
PMID 16678169, PMID 21173190, PMID 22409430, PMID 18238778, PMID 16460752, PMID 24549054, PMID 7772607, PMID 14702039, PMID 17974005